Citrate cycle (TCA cycle) in Pseudohongiella spirulinae
Subsystem of KBase model GCF_001444425.1, a genome-scale metabolic model of Pseudohongiella spirulinae. It holds 11 reactions and 13 genes.
The model file names no subsystems; reactions are grouped by the subsystem or pathway that their identifiers have in BiGG, VMH, KEGG or MetaCyc, so a group may be only a fragment of its pathway.

1. (S)-malate:NAD+ oxidoreductase, EC 1.1.1.299, 1.1.1.37
   NAD + L-Malate <-> NADH + Oxaloacetate + H+  (cytosol)
   Genes: PS2015_RS05955

2. acetyl-CoA:oxaloacetate C-acetyltransferase (thioester-hydrolysing), EC 2.3.3.1, 2.3.3.16, 2.3.3.3
   H2O + Acetyl-CoA + Oxaloacetate -> CoA + H+ + Citrate  (cytosol)
   Genes: PS2015_RS07400

3. citrate hydro-lyase (cis-aconitate-forming), EC 4.2.1.3, 4.2.1.4
   Citrate <-> H2O + cis-Aconitate  (cytosol)
   Genes: PS2015_RS09440 or PS2015_RS04900

4. isocitrate hydro-lyase (cis-aconitate-forming), EC 4.2.1.3
   Isocitrate <-> H2O + cis-Aconitate  (cytosol)
   Genes: PS2015_RS09440 or PS2015_RS04900

5. Succinate:CoA ligase (ADP-forming), EC 6.2.1.5
   ATP + CoA + Succinate <-> ADP + Phosphate + Succinyl-CoA  (cytosol)
   Genes: PS2015_RS07445 and PS2015_RS07440

6. succinyl-CoA:enzyme N6-(dihydrolipoyl)lysine S-succinyltransferase, EC 2.3.1.61
   Succinyl-CoA + Dihydrolipoamide <-> CoA + S-Succinyldihydrolipoamide  (cytosol)
   Genes: PS2015_RS14015 and PS2015_RS07430

7. 3-Carboxy-1-hydroxypropyl-ThPP:lipoamde, EC 1.2.4.2
   Lipoamide + 3-Carboxy-1-hydroxypropyl-ThPP <-> TPP + S-Succinyldihydrolipoamide  (cytosol)
   Genes: PS2015_RS07425

8. 2-Oxoglutarate:Thiamin diphosphate 2-oxidoreductase(decarboxylating, EC 1.2.4.2
   2-Oxoglutarate + TPP + H+ -> CO2 + 3-Carboxy-1-hydroxypropyl-ThPP  (cytosol)
   Genes: PS2015_RS07425

9. (S)-malate hydro-lyase (fumarate-forming), EC 4.2.1.2
   L-Malate <-> H2O + Fumarate  (cytosol)
   Genes: PS2015_RS11015 or PS2015_RS04905

10. Isocitrate:NADP+ oxidoreductase (decarboxylating), EC 1.1.1.42
   NADP + Isocitrate <-> NADPH + H+ + Oxalosuccinate  (cytosol)
   Genes: PS2015_RS02990 and PS2015_RS14060

11. oxalosuccinate carboxy-lyase (2-oxoglutarate-forming), EC 1.1.1.42, 4.1.1.-
   H+ + Oxalosuccinate -> CO2 + 2-Oxoglutarate  (cytosol)
   Genes: PS2015_RS02990 and PS2015_RS14060

Genes: PS2015_RS02990, PS2015_RS14060, PS2015_RS07425, PS2015_RS14015, PS2015_RS07430, PS2015_RS05955, PS2015_RS07445, PS2015_RS07440, PS2015_RS11015, PS2015_RS04905, PS2015_RS09440, PS2015_RS04900, PS2015_RS07400